One subsystem of Lactobacillus plantarum strain MPL16 (Tjmoutinho/Lactobacillus), a genome-scale metabolic model of Lactiplantibacillus plantarum: 110 reactions and 117 genes.
The model file names no subsystems; reactions are grouped by the subsystem or pathway that their identifiers have in BiGG, VMH, KEGG or MetaCyc, so a group may be only a fragment of its pathway.

1. hydrogenase (ubiquinone-8: 2 protons), EC 1.18.99.1
   2 H+ [cytosol] + H2 [cytosol] + Ubiquinone-8 [cytosol] -> 2 H+ [extracellular] + Ubiquinol-8 [cytosol]
   Genes: 1590_._267_._peg_._668

2. L-methionine R-oxide transport via ABC system
   H2O [cytosol] + ATP [cytosol] + L-methionine R-oxide [extracellular] -> ADP [cytosol] + Phosphate [cytosol] + H+ [cytosol] + L-methionine R-oxide [cytosol]
   Genes: (1590_._267_._peg_._1973 or 1590_._267_._peg_._2226) and (1590_._267_._peg_._1974 or 1590_._267_._peg_._2227)

3. Lead (Pb+2) ABC transporter
   H2O [cytosol] + ATP [cytosol] + Pb [cytosol] -> ADP [cytosol] + Phosphate [cytosol] + H+ [cytosol] + Pb [extracellular]
   Genes: 1590_._267_._peg_._1601 or 1590_._267_._peg_._1824 or 1590_._267_._peg_._1858 or 1590_._267_._peg_._2498 or 1590_._267_._peg_._2611 or 1590_._267_._peg_._3276

4. glycine transport in/out via proton symport, EC 2.A.3.1.-
   Glycine [extracellular] + H+ [extracellular] <-> Glycine [cytosol] + H+ [cytosol]
   Genes: 1590_._267_._peg_._1608 or 1590_._267_._peg_._1882 or 1590_._267_._peg_._2169

5. oligopeptide-transporting ATPase, EC 3.6.3.23, 3.A.1.5.-
   H2O [cytosol] + ATP [cytosol] + L-alanylglycine [extracellular] -> ADP [cytosol] + Phosphate [cytosol] + H+ [cytosol] + L-alanylglycine [cytosol]
   Genes: 1590_._267_._peg_._1775 or 1590_._267_._peg_._1773 or 1590_._267_._peg_._1774 or (1590_._267_._peg_._1771 or 1590_._267_._peg_._3011 or 1590_._267_._peg_._831 or 1590_._267_._peg_._832 or 1590_._267_._peg_._930 or 1590_._267_._peg_._931)

6. Dipeptide transport via ABC system (ala-thr), EC 3.A.1.5.-
   H2O [cytosol] + ATP [cytosol] + ala-L-Thr-L [extracellular] -> ADP [cytosol] + Phosphate [cytosol] + H+ [cytosol] + ala-L-Thr-L [cytosol]
   Genes: 1590_._267_._peg_._1775 or 1590_._267_._peg_._1773 or 1590_._267_._peg_._1774 or (1590_._267_._peg_._1771 or 1590_._267_._peg_._3011 or 1590_._267_._peg_._831 or 1590_._267_._peg_._832 or 1590_._267_._peg_._930 or 1590_._267_._peg_._931)

7. Dipeptide transport via ABC system (ala-glu), EC 3.A.1.5.-
   H2O [cytosol] + ATP [cytosol] + ala-L-glu-L [extracellular] -> ADP [cytosol] + Phosphate [cytosol] + H+ [cytosol] + ala-L-glu-L [cytosol]
   Genes: 1590_._267_._peg_._1775 or 1590_._267_._peg_._1773 or 1590_._267_._peg_._1774 or (1590_._267_._peg_._1771 or 1590_._267_._peg_._3011 or 1590_._267_._peg_._831 or 1590_._267_._peg_._832 or 1590_._267_._peg_._930 or 1590_._267_._peg_._931)

8. salicin transport via PEP:Pyr PTS
   Phosphoenolpyruvate [cytosol] + Salicin [extracellular] <-> Pyruvate [cytosol] + Salicin-6P [cytosol]
   Genes: (1590_._267_._peg_._1001 or 1590_._267_._peg_._1809) and (1590_._267_._peg_._1001 or 1590_._267_._peg_._1809 or 1590_._267_._peg_._749) and (1590_._267_._peg_._1809 or 1590_._267_._peg_._750) and 1590_._267_._peg_._1781

9. D-glucosamine transport via PEP:Pyr PTS
   Phosphoenolpyruvate [cytosol] + GLUM [extracellular] <-> Pyruvate [cytosol] + D-Glucosamine phosphate [cytosol]
   Genes: 1590_._267_._peg_._1781

10. D-fructose transport via PEP:Pyr PTS
   Phosphoenolpyruvate [cytosol] + D-Fructose [extracellular] <-> Pyruvate [cytosol] + D-fructose-1-phosphate [cytosol]
   Genes: 1590_._267_._peg_._1781 and 1590_._267_._peg_._32 and 1590_._267_._peg_._32 and 1590_._267_._peg_._32

11. mannitol transport via PEP:Pyr PTS
   Phosphoenolpyruvate [cytosol] + D-Mannitol [extracellular] <-> Pyruvate [cytosol] + D-mannitol-1-phosphate [cytosol]
   Genes: 1590_._267_._peg_._1781 and 1590_._267_._peg_._858 and 1590_._267_._peg_._858 and 1590_._267_._peg_._860

12. maltose transport via PEP:Pyr PTS
   Phosphoenolpyruvate [cytosol] + Maltose [extracellular] <-> Pyruvate [cytosol] + maltose-6-phosphate [cytosol]
   Genes: 1590_._267_._peg_._1781

13. sucrose transport via PEP:Pyr PTS
   Phosphoenolpyruvate [cytosol] + Sucrose [extracellular] <-> Pyruvate [cytosol] + 6-Phosphosucrose [cytosol]
   Genes: (1590_._267_._peg_._1010 or 1590_._267_._peg_._157) and (1590_._267_._peg_._1010 or 1590_._267_._peg_._157) and 1590_._267_._peg_._1781

14. Galactitol transport via PEP:Pyr PTS
   Phosphoenolpyruvate [cytosol] + Dulcose [extracellular] <-> Pyruvate [cytosol] + Galactitol 1-phosphate [cytosol]
   Genes: 1590_._267_._peg_._1781 and 1590_._267_._peg_._210 and 1590_._267_._peg_._211

15. N-Acetyl-D-glucosamine transport via PEP:Pyr PTS
   Phosphoenolpyruvate [cytosol] + N-Acetyl-D-glucosamine [extracellular] <-> Pyruvate [cytosol] + N-Acetyl-D-glucosamine 6-phosphate [cytosol]
   Genes: (1590_._267_._peg_._1079 or 1590_._267_._peg_._239) and (1590_._267_._peg_._1079 or 1590_._267_._peg_._239) and 1590_._267_._peg_._1781

16. arbutin transport via PEP:Pyr PTS
   Phosphoenolpyruvate [cytosol] + Ursin [extracellular] <-> Pyruvate [cytosol] + Arbutin-6P [cytosol]
   Genes: (1590_._267_._peg_._1001 or 1590_._267_._peg_._1809) and (1590_._267_._peg_._1001 or 1590_._267_._peg_._1809 or 1590_._267_._peg_._749) and (1590_._267_._peg_._1809 or 1590_._267_._peg_._750) and 1590_._267_._peg_._1781

17. D-sorbitol transport via PEP:Pyr PTS
   Phosphoenolpyruvate [cytosol] + Sorbitol [extracellular] <-> Pyruvate [cytosol] + Sorbitol 6-phosphate [cytosol]
   Genes: (1590_._267_._peg_._1342 or 1590_._267_._peg_._2503) and (1590_._267_._peg_._1344 or 1590_._267_._peg_._65) and 1590_._267_._peg_._1781

18. D-mannose transport via PEP:Pyr PTS
   Phosphoenolpyruvate [cytosol] + D-Mannose [extracellular] <-> Pyruvate [cytosol] + D-mannose-6-phosphate [cytosol]
   Genes: 1590_._267_._peg_._1522 or ((1590_._267_._peg_._1520 or 1590_._267_._peg_._1525 or 1590_._267_._peg_._1526) and (1590_._267_._peg_._1520 or 1590_._267_._peg_._1525 or 1590_._267_._peg_._1526) and 1590_._267_._peg_._1521 and 1590_._267_._peg_._1781)

19. D-glucose transport via PEP:Pyr PTS
   D-Glucose [extracellular] + Phosphoenolpyruvate [cytosol] <-> Pyruvate [cytosol] + D-glucose-6-phosphate [cytosol]
   Genes: 1590_._267_._peg_._1781

20. trehalose transport via PEP:Pyr PTS
   Phosphoenolpyruvate [cytosol] + TRHL [extracellular] <-> Pyruvate [cytosol] + Trehalose 6-phosphate [cytosol]
   Genes: (1590_._267_._peg_._1450 or 1590_._267_._peg_._992) and (1590_._267_._peg_._1450 or 1590_._267_._peg_._992) and 1590_._267_._peg_._1781

21. cellobiose transport via PEP:Pyr PTS
   Phosphoenolpyruvate [cytosol] + CELB [extracellular] <-> Pyruvate [cytosol] + cellobiose 6-phoshate [cytosol]
   Genes: ((1590_._267_._peg_._1114 or 1590_._267_._peg_._1382 or 1590_._267_._peg_._1467 or 1590_._267_._peg_._1827 or 1590_._267_._peg_._2586 or 1590_._267_._peg_._698 or 1590_._267_._peg_._748) and (1590_._267_._peg_._509 or 1590_._267_._peg_._750)) or (1590_._267_._peg_._1113 or 1590_._267_._peg_._508 or 1590_._267_._peg_._749)

22. Cadmium-translocating P-type ATPase, EC 3.6.3.3, 3.6.3.46, 3.A.3.-.-
   H2O [cytosol] + ATP [cytosol] + Cd2+ [cytosol] -> ADP [cytosol] + Phosphate [cytosol] + H+ [cytosol] + Cd2+ [extracellular]
   Genes: 1590_._267_._peg_._1601 or 1590_._267_._peg_._1824 or 1590_._267_._peg_._1858 or 1590_._267_._peg_._2498 or 1590_._267_._peg_._2611 or 1590_._267_._peg_._3276

23. ATP phosphohydrolase (glycerol-3-phosphate-importing), EC 3.6.3.20, 7.6.2.j
   H2O [cytosol] + ATP [cytosol] + Glycerol-3-phosphate [extracellular] -> ADP [cytosol] + Phosphate [cytosol] + H+ [cytosol] + Glycerol-3-phosphate [cytosol]
   Genes: 1590_._267_._peg_._3228 or 1590_._267_._peg_._3230 or 1590_._267_._peg_._3229

24. H2Ot5
   H2O [cytosol] -> H2O [extracellular]

25. Na+/glutamate symport
   L-Glutamate [extracellular] + Na+ [extracellular] <-> L-Glutamate [cytosol] + Na+ [cytosol]
   Genes: 1590_._267_._peg_._104

26. L-arabinose transport via proton symport
   H+ [extracellular] + L-Arabinose [extracellular] <-> H+ [cytosol] + L-Arabinose [cytosol]
   Genes: 1590_._267_._peg_._220

27. oligopeptide-transporting ATPase, EC 3.6.3.23, 3.A.1.5.-
   H2O [cytosol] + ATP [cytosol] + Cys-Gly [extracellular] -> ADP [cytosol] + Phosphate [cytosol] + H+ [cytosol] + Cys-Gly [cytosol]
   Genes: 1590_._267_._peg_._1775 or 1590_._267_._peg_._1773 or 1590_._267_._peg_._1774 or (1590_._267_._peg_._1771 or 1590_._267_._peg_._3011 or 1590_._267_._peg_._831 or 1590_._267_._peg_._832 or 1590_._267_._peg_._930 or 1590_._267_._peg_._931)

28. D-gluconate transport via proton symport, reversible
   H+ [extracellular] + GLCN [extracellular] <-> H+ [cytosol] + GLCN [cytosol]
   Genes: 1590_._267_._peg_._1760

29. Ammonia transport via diffusion
   NH3 [extracellular] <-> NH3 [cytosol]
   Genes: 1590_._267_._peg_._3348

30. iron (II) transport via ABC system
   H2O [cytosol] + ATP [cytosol] + Fe2+ [extracellular] -> ADP [cytosol] + Phosphate [cytosol] + H+ [cytosol] + Fe2+ [cytosol]
   Genes: 1590_._267_._peg_._2731

31. oligopeptide-transporting ATPase, EC 3.6.3.23, 3.A.1.5.-
   H2O [cytosol] + ATP [cytosol] + Gly-Met [extracellular] -> ADP [cytosol] + Phosphate [cytosol] + H+ [cytosol] + Gly-Met [cytosol]
   Genes: 1590_._267_._peg_._1775 or 1590_._267_._peg_._1773 or 1590_._267_._peg_._1774 or (1590_._267_._peg_._1771 or 1590_._267_._peg_._3011 or 1590_._267_._peg_._831 or 1590_._267_._peg_._832 or 1590_._267_._peg_._930 or 1590_._267_._peg_._931)

32. phosphate-transporting ATPase, EC 3.6.3.27, 3.A.1.7.-, 7.3.2.1
   H2O [cytosol] + ATP [cytosol] + Phosphate [extracellular] <-> ADP [cytosol] + 2 Phosphate [cytosol] + H+ [cytosol]
   Genes: (1590_._267_._peg_._2976 or 1590_._267_._peg_._79) and (1590_._267_._peg_._2979 or 1590_._267_._peg_._2980) and 1590_._267_._peg_._2977 and 1590_._267_._peg_._2978

33. nonpolar-amino-acid-transporting ATPase, EC 3.6.3.22
   H2O [cytosol] + ATP [cytosol] + L-Methionine [extracellular] -> ADP [cytosol] + Phosphate [cytosol] + L-Methionine [cytosol] + H+ [cytosol]
   Genes: (1590_._267_._peg_._1973 or 1590_._267_._peg_._2226) and (1590_._267_._peg_._1974 or 1590_._267_._peg_._2227)

34. cytochrome oxidase bo3 (ubiquinol-8: 2.5 protons)
   0.5 O2 [cytosol] + 2.5 H+ [cytosol] + Ubiquinol-8 [cytosol] -> H2O [cytosol] + 2.5 H+ [extracellular] + Ubiquinone-8 [cytosol]
   Genes: 1590_._267_._peg_._668 and 1590_._267_._peg_._669

35. Choline ABC transport
   H2O [cytosol] + ATP [cytosol] + Choline sulfate [extracellular] -> ADP [cytosol] + Phosphate [cytosol] + H+ [cytosol] + Choline sulfate [cytosol]
   Genes: 1590_._267_._peg_._2871 or 1590_._267_._peg_._2872

36. zinc transport via ABC system, EC 3.A.1.15.-, 7.2.2.s
   H2O [cytosol] + ATP [cytosol] + Zn2+ [extracellular] -> ADP [cytosol] + Phosphate [cytosol] + Zn2+ [cytosol] + H+ [cytosol]
   Genes: 1590_._267_._peg_._468

37. choline transport via ABC system
   H2O [cytosol] + ATP [cytosol] + Choline [extracellular] -> ADP [cytosol] + Phosphate [cytosol] + H+ [cytosol] + Choline [cytosol]
   Genes: 1590_._267_._peg_._2871 or 1590_._267_._peg_._2872

38. oligopeptide-transporting ATPase, EC 3.6.3.23, 3.A.1.5.-
   H2O [cytosol] + ATP [cytosol] + ala-L-asp-L [extracellular] -> ADP [cytosol] + Phosphate [cytosol] + H+ [cytosol] + ala-L-asp-L [cytosol]
   Genes: 1590_._267_._peg_._1775 or 1590_._267_._peg_._1773 or 1590_._267_._peg_._1774 or (1590_._267_._peg_._1771 or 1590_._267_._peg_._3011 or 1590_._267_._peg_._831 or 1590_._267_._peg_._832 or 1590_._267_._peg_._930 or 1590_._267_._peg_._931)

39. Gly-Phe ABC transporters, EC 3.A.1.5.-
   H2O [cytosol] + ATP [cytosol] + Gly-Phe [extracellular] -> ADP [cytosol] + Phosphate [cytosol] + H+ [cytosol] + Gly-Phe [cytosol]
   Genes: 1590_._267_._peg_._1775 or 1590_._267_._peg_._1773 or 1590_._267_._peg_._1774 or (1590_._267_._peg_._1771 or 1590_._267_._peg_._3011 or 1590_._267_._peg_._831 or 1590_._267_._peg_._832 or 1590_._267_._peg_._930 or 1590_._267_._peg_._931)

40. D-serine transport via proton symport, EC 2.A.3.1.-
   H+ [extracellular] + D-Serine [extracellular] <-> H+ [cytosol] + D-Serine [cytosol]
   Genes: 1590_._267_._peg_._1608 or 1590_._267_._peg_._1882 or 1590_._267_._peg_._2169

41. SERt2, EC 2.A.42.-.-
   L-Serine [extracellular] + H+ [extracellular] <-> L-Serine [cytosol] + H+ [cytosol]
   Genes: (1590_._267_._peg_._1608 or 1590_._267_._peg_._1882 or 1590_._267_._peg_._2169) or 1590_._267_._peg_._448

42. D-xylose transport in via proton symport
   H+ [extracellular] + Xylose [extracellular] <-> H+ [cytosol] + Xylose [cytosol]
   Genes: 1590_._267_._peg_._220 or (1590_._267_._peg_._1215 or 1590_._267_._peg_._3059)

43. ferrichrome transport via ABC system
   H2O [cytosol] + ATP [cytosol] + Ferrichrome [extracellular] -> ADP [cytosol] + Phosphate [cytosol] + H+ [cytosol] + Ferrichrome [cytosol]
   Genes: 1590_._267_._peg_._1271

44. D-methionine transport via ABC system, EC 7.4.2.j
   H2O [cytosol] + ATP [cytosol] + D-Methionine [extracellular] -> ADP [cytosol] + Phosphate [cytosol] + H+ [cytosol] + D-Methionine [cytosol]
   Genes: (1590_._267_._peg_._1973 or 1590_._267_._peg_._2226) and (1590_._267_._peg_._1974 or 1590_._267_._peg_._2227)

45. Butyro-betaine ABC transport
   H2O [cytosol] + ATP [cytosol] + Butyro-betaine [extracellular] -> ADP [cytosol] + Phosphate [cytosol] + H+ [cytosol] + Butyro-betaine [cytosol]
   Genes: (1590_._267_._peg_._2558 or 1590_._267_._peg_._3331) and 1590_._267_._peg_._3332 and 1590_._267_._peg_._3332

46. Gly-Cys ABC transporters, EC 3.A.1.5.-
   H2O [cytosol] + ATP [cytosol] + Gly-Cys [extracellular] -> ADP [cytosol] + Phosphate [cytosol] + H+ [cytosol] + Gly-Cys [cytosol]
   Genes: 1590_._267_._peg_._1775 or 1590_._267_._peg_._1773 or 1590_._267_._peg_._1774 or (1590_._267_._peg_._1771 or 1590_._267_._peg_._3011 or 1590_._267_._peg_._831 or 1590_._267_._peg_._832 or 1590_._267_._peg_._930 or 1590_._267_._peg_._931)

47. Xanthine ion-coupled transport, EC 2.A.40.-.-
   H+ [extracellular] + XAN [extracellular] <-> H+ [cytosol] + XAN [cytosol]
   Genes: 1590_._267_._peg_._577

48. oligopeptide-transporting ATPase, EC 3.6.3.23, 3.A.1.5.-
   H2O [cytosol] + ATP [cytosol] + Gly-Gln [extracellular] -> ADP [cytosol] + Phosphate [cytosol] + H+ [cytosol] + Gly-Gln [cytosol]
   Genes: 1590_._267_._peg_._1775 or 1590_._267_._peg_._1773 or 1590_._267_._peg_._1774 or (1590_._267_._peg_._1771 or 1590_._267_._peg_._3011 or 1590_._267_._peg_._831 or 1590_._267_._peg_._832 or 1590_._267_._peg_._930 or 1590_._267_._peg_._931)

49. allantoin transport in via proton symport
   H+ [extracellular] + Allantoin [extracellular] <-> H+ [cytosol] + Allantoin [cytosol]
   Genes: 1590_._267_._peg_._1850

50. riboflavin transport in via proton symport
   H+ [extracellular] + Riboflavin [extracellular] <-> H+ [cytosol] + Riboflavin [cytosol]
   Genes: 1590_._267_._peg_._383

51. D-alanine transport via proton symport, EC 2.A.3.1.-
   H+ [extracellular] + D-Alanine [extracellular] <-> H+ [cytosol] + D-Alanine [cytosol]
   Genes: (1590_._267_._peg_._1608 or 1590_._267_._peg_._1882 or 1590_._267_._peg_._2169) or (1590_._267_._peg_._1608 or 1590_._267_._peg_._1882 or 1590_._267_._peg_._2169)

52. D-galactose transport in via proton symport
   H+ [extracellular] + Galactose [extracellular] <-> H+ [cytosol] + Galactose [cytosol]
   Genes: 1590_._267_._peg_._220 or 1590_._267_._peg_._452

53. cytosine transport in via proton symport
   H+ [extracellular] + Cytosine [extracellular] <-> H+ [cytosol] + Cytosine [cytosol]
   Genes: 1590_._267_._peg_._1850

54. Na+/malate symporter
   L-Malate [extracellular] + Na+ [extracellular] <-> L-Malate [cytosol] + Na+ [cytosol]
   Genes: 1590_._267_._peg_._648

55. a-ketoglutarate/malate translocator, extracellular
   2-Oxoglutarate [cytosol] + L-Malate [extracellular] <-> 2-Oxoglutarate [extracellular] + L-Malate [cytosol]
   Genes: 1590_._267_._peg_._635

56. Transport of a-ketoglutarate, extracellular, EC 2.A.1.6.-
   2-Oxoglutarate [extracellular] + H+ [extracellular] <-> 2-Oxoglutarate [cytosol] + H+ [cytosol]
   Genes: 1590_._267_._peg_._648

57. Maltose permease MAL31, EC 2.A.56.-.-
   H+ [extracellular] + L-Malate [extracellular] <-> H+ [cytosol] + L-Malate [cytosol]
   Genes: 1590_._267_._peg_._648

58. Thiamine transporter
   H+ [extracellular] + Thiamin [extracellular] <-> H+ [cytosol] + Thiamin [cytosol]
   Genes: 1590_._267_._peg_._1850

59. L-lactate reversible transport via proton symport
   H+ [extracellular] + L-Lactate [extracellular] <-> H+ [cytosol] + L-Lactate [cytosol]
   Genes: 1590_._267_._peg_._2166

60. L-lysine reversible transport via proton symport
   L-Lysine [extracellular] + H+ [extracellular] <-> L-Lysine [cytosol] + H+ [cytosol]
   Genes: 1590_._267_._peg_._1186

61. Glycine betaine transport via ABC system, EC 3.A.1.12.-
   H2O [cytosol] + ATP [cytosol] + BET [extracellular] -> ADP [cytosol] + Phosphate [cytosol] + H+ [cytosol] + BET [cytosol]
   Genes: ((1590_._267_._peg_._2558 or 1590_._267_._peg_._3331) and 1590_._267_._peg_._3332 and 1590_._267_._peg_._3332) or (1590_._267_._peg_._2558 or 1590_._267_._peg_._3331)

62. Gly-Try ABC transporters, EC 3.A.1.5.-
   H2O [cytosol] + ATP [cytosol] + Gly-Tyr [extracellular] -> ADP [cytosol] + Phosphate [cytosol] + H+ [cytosol] + Gly-Tyr [cytosol]
   Genes: 1590_._267_._peg_._1775 or 1590_._267_._peg_._1773 or 1590_._267_._peg_._1774 or (1590_._267_._peg_._1771 or 1590_._267_._peg_._3011 or 1590_._267_._peg_._831 or 1590_._267_._peg_._832 or 1590_._267_._peg_._930 or 1590_._267_._peg_._931)

63. ATP phosphohydrolase (ferric-ion-transporting), EC 3.6.3.30, 7.2.2.e
   H2O [cytosol] + ATP [cytosol] + fe3 [extracellular] -> ADP [cytosol] + Phosphate [cytosol] + H+ [cytosol] + fe3 [cytosol]

64. Proton sodium antiport
   H+ [cytosol] + Na+ [extracellular] <-> H+ [extracellular] + Na+ [cytosol]
   Genes: (1590_._267_._peg_._1052 or 1590_._267_._peg_._112) or (1590_._267_._peg_._1151 or 1590_._267_._peg_._3125 or 1590_._267_._peg_._419 or 1590_._267_._peg_._959) or (1590_._267_._peg_._1151 or 1590_._267_._peg_._3125 or 1590_._267_._peg_._419 or 1590_._267_._peg_._959)

65. Nitrate reductase (Menaquinol-8)
   2 H+ [cytosol] + Nitrate [cytosol] + Menaquinol 8 [cytosol] <-> H2O [cytosol] + 2 H+ [extracellular] + Nitrite [cytosol] + Menaquinone 8 [cytosol]
   Genes: 1590_._267_._peg_._2763 and 1590_._267_._peg_._2764 and 1590_._267_._peg_._2765 and 1590_._267_._peg_._2766

66. manganese transport in via proton symport, EC 2.A.55.-.-
   Mn2+ [extracellular] + H+ [extracellular] -> Mn2+ [cytosol] + H+ [cytosol]
   Genes: 1590_._267_._peg_._1099 or 1590_._267_._peg_._1458 or 1590_._267_._peg_._2122

67. cobalt transport in/out via permease (no H+)
   Co2+ [cytosol] <-> Co2+ [extracellular]
   Genes: 1590_._267_._peg_._1636

68. Nitrate reductase (Ubiquinol-8), EC 1.7.99.4
   2 H+ [cytosol] + Nitrate [cytosol] + Ubiquinol-8 [cytosol] -> H2O [cytosol] + 2 H+ [extracellular] + Nitrite [cytosol] + Ubiquinone-8 [cytosol]
   Genes: 1590_._267_._peg_._2763 and 1590_._267_._peg_._2764 and 1590_._267_._peg_._2765 and 1590_._267_._peg_._2766

69. arsenobetaine transport in via ABC system
   H2O [cytosol] + ATP [cytosol] + ARSENOBETAINE [extracellular] -> ADP [cytosol] + Phosphate [cytosol] + H+ [cytosol] + ARSENOBETAINE [cytosol]
   Genes: (1590_._267_._peg_._2558 or 1590_._267_._peg_._3331) and 1590_._267_._peg_._3332 and 1590_._267_._peg_._3332

70. L-methionine S-oxide transport via ABC system
   H2O [cytosol] + ATP [cytosol] + L-Methionine S-oxide [extracellular] -> ADP [cytosol] + Phosphate [cytosol] + H+ [cytosol] + L-Methionine S-oxide [cytosol]
   Genes: (1590_._267_._peg_._1973 or 1590_._267_._peg_._2226) and (1590_._267_._peg_._1974 or 1590_._267_._peg_._2227)

71. Mercury (Hg+2) ABC transporter
   H2O [cytosol] + ATP [cytosol] + Hg2+ [cytosol] -> ADP [cytosol] + Phosphate [cytosol] + H+ [cytosol] + Hg2+ [extracellular]
   Genes: 1590_._267_._peg_._1601 or 1590_._267_._peg_._1824 or 1590_._267_._peg_._1858 or 1590_._267_._peg_._2498 or 1590_._267_._peg_._2611 or 1590_._267_._peg_._3276

72. oligopeptide-transporting ATPase, EC 3.6.3.23, 3.A.1.5.-
   H2O [cytosol] + ATP [cytosol] + Ala-Leu [extracellular] -> ADP [cytosol] + Phosphate [cytosol] + H+ [cytosol] + Ala-Leu [cytosol]
   Genes: 1590_._267_._peg_._1775 or 1590_._267_._peg_._1773 or 1590_._267_._peg_._1774 or (1590_._267_._peg_._1771 or 1590_._267_._peg_._3011 or 1590_._267_._peg_._831 or 1590_._267_._peg_._832 or 1590_._267_._peg_._930 or 1590_._267_._peg_._931)

73. oligopeptide-transporting ATPase, EC 3.6.3.23
   H2O [cytosol] + ATP [cytosol] + gly-asp-L [extracellular] -> ADP [cytosol] + Phosphate [cytosol] + H+ [cytosol] + gly-asp-L [cytosol]
   Genes: 1590_._267_._peg_._1775 or 1590_._267_._peg_._1773 or 1590_._267_._peg_._1774 or (1590_._267_._peg_._1771 or 1590_._267_._peg_._3011 or 1590_._267_._peg_._831 or 1590_._267_._peg_._832 or 1590_._267_._peg_._930 or 1590_._267_._peg_._931)

74. cytochrome oxidase bd (menaquinol-8: 2 protons)
   0.5 O2 [cytosol] + 2 H+ [cytosol] + Menaquinol 8 [cytosol] -> H2O [cytosol] + 2 H+ [extracellular] + Menaquinone 8 [cytosol]
   Genes: 1590_._267_._peg_._668 or 1590_._267_._peg_._669

75. monosaccharide-transporting ATPase, EC 3.6.3.17
   H2O [cytosol] + ATP [cytosol] + D-Ribose [extracellular] -> ADP [cytosol] + Phosphate [cytosol] + H+ [cytosol] + D-Ribose [cytosol]
   Genes: 1590_._267_._peg_._1338

76. Hypoxanthine ion-coupled transport
   H+ [extracellular] + HYXN [extracellular] <-> H+ [cytosol] + HYXN [cytosol]
   Genes: 1590_._267_._peg_._1357 or 1590_._267_._peg_._575

77. Crotono-betaine ABC transport
   H2O [cytosol] + ATP [cytosol] + crotonobetaine [extracellular] -> ADP [cytosol] + Phosphate [cytosol] + H+ [cytosol] + crotonobetaine [cytosol]
   Genes: (1590_._267_._peg_._2558 or 1590_._267_._peg_._3331) and 1590_._267_._peg_._3332 and 1590_._267_._peg_._3332

78. Dipeptide transport via ABC system (gly-pro-L), EC 3.A.1.5.-
   H2O [cytosol] + ATP [cytosol] + gly-pro-L [extracellular] -> ADP [cytosol] + Phosphate [cytosol] + H+ [cytosol] + gly-pro-L [cytosol]
   Genes: 1590_._267_._peg_._1775 or 1590_._267_._peg_._1773 or 1590_._267_._peg_._1774 or (1590_._267_._peg_._1771 or 1590_._267_._peg_._3011 or 1590_._267_._peg_._831 or 1590_._267_._peg_._832 or 1590_._267_._peg_._930 or 1590_._267_._peg_._931)

79. Gly-Leu ABC transporters, EC 3.A.1.5.-
   H2O [cytosol] + ATP [cytosol] + Gly-Leu [extracellular] -> ADP [cytosol] + Phosphate [cytosol] + H+ [cytosol] + Gly-Leu [cytosol]
   Genes: 1590_._267_._peg_._1775 or 1590_._267_._peg_._1773 or 1590_._267_._peg_._1774 or (1590_._267_._peg_._1771 or 1590_._267_._peg_._3011 or 1590_._267_._peg_._831 or 1590_._267_._peg_._832 or 1590_._267_._peg_._930 or 1590_._267_._peg_._931)

80. Biotin ABC transporter
   H2O [cytosol] + ATP [cytosol] + BIOT [extracellular] -> ADP [cytosol] + Phosphate [cytosol] + H+ [cytosol] + BIOT [cytosol]
   Genes: 1590_._267_._peg_._3064

81. ABC-type manganese permease complex, EC 3.6.3.35, 3.A.1.15.-, 7.2.2.c
   H2O [cytosol] + ATP [cytosol] + Mn2+ [extracellular] -> ADP [cytosol] + Phosphate [cytosol] + Mn2+ [cytosol] + H+ [cytosol]
   Genes: 1590_._267_._peg_._641 and 1590_._267_._peg_._642 and 1590_._267_._peg_._643

82. O2 transport via diffusion
   O2 [extracellular] <-> O2 [cytosol]

83. Dipeptide transport via ABC system (gly-glu)
   H2O [cytosol] + ATP [cytosol] + gly-glu-L [extracellular] -> ADP [cytosol] + Phosphate [cytosol] + H+ [cytosol] + gly-glu-L [cytosol]
   Genes: 1590_._267_._peg_._1775 or 1590_._267_._peg_._1773 or 1590_._267_._peg_._1774 or (1590_._267_._peg_._1771 or 1590_._267_._peg_._3011 or 1590_._267_._peg_._831 or 1590_._267_._peg_._832 or 1590_._267_._peg_._930 or 1590_._267_._peg_._931)

84. oligopeptide-transporting ATPase, EC 3.6.3.23, 3.A.1.5.-
   H2O [cytosol] + ATP [cytosol] + Ala-Gln [extracellular] -> ADP [cytosol] + Phosphate [cytosol] + H+ [cytosol] + Ala-Gln [cytosol]
   Genes: 1590_._267_._peg_._1775 or 1590_._267_._peg_._1773 or 1590_._267_._peg_._1774 or (1590_._267_._peg_._1771 or 1590_._267_._peg_._3011 or 1590_._267_._peg_._831 or 1590_._267_._peg_._832 or 1590_._267_._peg_._930 or 1590_._267_._peg_._931)

85. Uracil permease, EC 2.A.40.-.-
   H+ [extracellular] + Uracil [extracellular] <-> H+ [cytosol] + Uracil [cytosol]
   Genes: 1590_._267_._peg_._1850 or 1590_._267_._peg_._1992

86. ATP phosphohydrolase (polar-amino-acid-importing), EC 3.6.3.21, 7.4.2.1
   H2O [cytosol] + ATP [cytosol] + L-Glutamine [extracellular] -> ADP [cytosol] + Phosphate [cytosol] + L-Glutamine [cytosol] + H+ [cytosol]
   Genes: 1590_._267_._peg_._1569

87. Dipeptide transport via ABC system (met-ala), EC 3.A.1.5.-
   H2O [cytosol] + ATP [cytosol] + met-L-ala-L [extracellular] -> ADP [cytosol] + Phosphate [cytosol] + H+ [cytosol] + met-L-ala-L [cytosol]
   Genes: 1590_._267_._peg_._1775 or 1590_._267_._peg_._1773 or 1590_._267_._peg_._1774 or (1590_._267_._peg_._1771 or 1590_._267_._peg_._3011 or 1590_._267_._peg_._831 or 1590_._267_._peg_._832 or 1590_._267_._peg_._930 or 1590_._267_._peg_._931)

88. Dipeptide transport via ABC system (gly-asn), EC 3.A.1.5.-
   H2O [cytosol] + ATP [cytosol] + gly-asn-L [extracellular] -> ADP [cytosol] + Phosphate [cytosol] + H+ [cytosol] + gly-asn-L [cytosol]
   Genes: 1590_._267_._peg_._1775 or 1590_._267_._peg_._1773 or 1590_._267_._peg_._1774 or (1590_._267_._peg_._1771 or 1590_._267_._peg_._3011 or 1590_._267_._peg_._831 or 1590_._267_._peg_._832 or 1590_._267_._peg_._930 or 1590_._267_._peg_._931)

89. Potassium uptake, EC 1.A.1.-.-
   K+ [extracellular] <-> K+ [cytosol]
   Genes: 1590_._267_._peg_._1900

90. oligopeptide-transporting ATPase, EC 3.6.3.23, 3.A.1.5.-
   H2O [cytosol] + ATP [cytosol] + Ala-His [extracellular] -> ADP [cytosol] + Phosphate [cytosol] + H+ [cytosol] + Ala-His [cytosol]
   Genes: 1590_._267_._peg_._1775 or 1590_._267_._peg_._1773 or 1590_._267_._peg_._1774 or (1590_._267_._peg_._1771 or 1590_._267_._peg_._3011 or 1590_._267_._peg_._831 or 1590_._267_._peg_._832 or 1590_._267_._peg_._930 or 1590_._267_._peg_._931)

91. thiamine transport via ABC system, EC 7.6.2.p
   H2O [cytosol] + ATP [cytosol] + Thiamin [extracellular] -> ADP [cytosol] + Phosphate [cytosol] + H+ [cytosol] + Thiamin [cytosol]
   Genes: 1590_._267_._peg_._846 and 1590_._267_._peg_._847

92. CO2 transporter via diffusion
   CO2 [extracellular] <-> CO2 [cytosol]

93. NMN permease
   Nicotinamide ribonucleotide [extracellular] -> Nicotinamide ribonucleotide [cytosol]

94. sulfate transport in via proton symport, EC 2.A.53.-.-
   Sulfate [extracellular] + H+ [extracellular] -> Sulfate [cytosol] + H+ [cytosol]

95. Heme transport via ABC system
   H2O [cytosol] + ATP [cytosol] + Heme [extracellular] -> ADP [cytosol] + Phosphate [cytosol] + Heme [cytosol] + H+ [cytosol]

96. calcium transport in/out via proton antiporter, EC 2.A.19.-.-
   Ca2+ [extracellular] + H+ [cytosol] -> Ca2+ [cytosol] + H+ [extracellular]

97. ATP-dependent permease AUS1
   Lanosterol [extracellular] -> Lanosterol [cytosol]

98. L-valine transport in via proton symport
   H+ [extracellular] + L-Valine [extracellular] -> H+ [cytosol] + L-Valine [cytosol]

99. folate transport via proton simport
   H+ [extracellular] + Folate [extracellular] -> H+ [cytosol] + Folate [cytosol]

100. Menaquinone transport
   Menaquinone 7 [extracellular] -> Menaquinone 7 [cytosol]

101. NADH dehydrogenase (demethylmenaquinone-8 & 2.8 protons), EC 1.6.5.3
   NAD [cytosol] + 2.8 H+ [extracellular] + 2-Demethylmenaquinol 8 [cytosol] -> NADH [cytosol] + 3.8 H+ [cytosol] + 2-Demethylmenaquinone 8 [cytosol]

102. Octadecanoate transport via proton symport
   H+ [extracellular] + ocdca [extracellular] -> H+ [cytosol] + ocdca [cytosol]

103. spermidine transport via ABC system, EC 3.6.3.31
   H2O [cytosol] + ATP [cytosol] + Spermidine [extracellular] -> ADP [cytosol] + Phosphate [cytosol] + H+ [cytosol] + Spermidine [cytosol]

104. chlorideion transport out via diffusion
   Cl- [extracellular] -> Cl- [cytosol]

105. Branched chain amino acid:H+ symporter (Isoleucine)
   H+ [extracellular] + L-Isoleucine [extracellular] -> H+ [cytosol] + L-Isoleucine [cytosol]

106. Pantothenate sodium symporter
   PAN [extracellular] + Na+ [extracellular] -> PAN [cytosol] + Na+ [cytosol]

107. Copper transport via ABC system
   H2O [cytosol] + ATP [cytosol] + Cu2+ [extracellular] -> ADP [cytosol] + Phosphate [cytosol] + Cu2+ [cytosol] + H+ [cytosol]
   Genes: 1590_._267_._peg_._1601 or 1590_._267_._peg_._1824 or 1590_._267_._peg_._1858 or 1590_._267_._peg_._2498 or 1590_._267_._peg_._2611 or 1590_._267_._peg_._3276

108. Copper-transporting ATPase, EC 3.6.3.-, 3.6.3.4, 3.A.3.-.-
   H2O [cytosol] + ATP [cytosol] + Cu2+ [cytosol] -> ADP [cytosol] + Phosphate [cytosol] + Cu2+ [extracellular] + H+ [cytosol]
   Genes: 1590_._267_._peg_._1601 or 1590_._267_._peg_._1824 or 1590_._267_._peg_._1858 or 1590_._267_._peg_._2498 or 1590_._267_._peg_._2611 or 1590_._267_._peg_._3276

109. Mg2+-importing ATPase, EC 3.6.3.2, 7.2.2.m
   H2O [cytosol] + ATP [cytosol] + Mg [extracellular] -> ADP [cytosol] + Phosphate [cytosol] + H+ [cytosol] + Mg [cytosol]

110. magnesium transport in/out via permease (no H+), EC 1.A.35.-.-
   Mg [cytosol] <-> Mg [extracellular]
   Genes: 1590_._267_._peg_._1636

Subsystem: Transport